BovataMiyake (maureencarey/paradigm): Oxidative Phosphorylation
Organism: an organism or community that the file does not name
9 reactions and 15 genes.
The model file names no subsystems; reactions are grouped by the subsystem or pathway that their identifiers have in BiGG, VMH, KEGG or MetaCyc, so a group may be only a fragment of its pathway.

1. Thioredoxin reductase (NADPH) (TRDR), EC 1.6.4.5, 1.8.1.9
   H+ + NADPH + Oxidized thioredoxin → NADP+ + Reduced thioredoxin  (cytosol)
   Genes: (BOVATA_025940-t37_1-p1 and BOVATA_027990-t37_1-p1) or (BOVATA_027990-t37_1-p1 and BOVATA_030490-t37_1-p1) or BOVATA_019740-t37_1-p1 or BOVATA_025940-t37_1-p1 or BOVATA_030490-t37_1-p1
   KEGG R02016; MetaNetX MNXR104766

2. Glycerol-3-phosphate dehydrogenase (menaquinone-8) (G3PD6)
   Glycerol 3-phosphate + Menaquinone 8 → Dihydroxyacetone phosphate + Menaquinol 8  (cytosol)
   Genes: BOVATA_045650-t37_1-p1
   Rhea 29225, 29223; MetaNetX MNXR99881

3. Succinate dehydrogenase (irreversible) (SUCDi)
   Ubiquinone-8 + Succinate → Fumarate + Ubiquinol-8  (cytosol)
   Genes: BOVATA_038180-t37_1-p1
   Rhea 29187, 29188; MetaNetX MNXR99641

4. CYO1b
   2 Ferrocytochrome c C42H53FeN8O6S2 + 0.5 O2 → 2 Ferricytochrome c + H2O  (cytosol)
   Genes: BOVATA_018050-t37_1-p1
   MetaNetX MNXR96966

5. Glycerol-3-phosphate dehydrogenase (ubiquinone-8) (G3PD5)
   Glycerol 3-phosphate + Ubiquinone-8 → Dihydroxyacetone phosphate + Ubiquinol-8  (cytosol)
   Genes: BOVATA_045650-t37_1-p1
   Rhea 28752, 28751; MetaNetX MNXR99880

6. NADH dehydrogenase (ubiquinone-8 ) (NADH5)
   H+ + NADH + Ubiquinone-8 → NAD+ + Ubiquinol-8  (cytosol)
   Genes: BOVATA_039620-t37_1-p1
   Rhea 29109, 29108; MetaNetX MNXR101872

7. Calcium transport via ABC system (CA2abc), EC 3.6.3.8
   ATP [cytosol] + Calcium [extracellular space] + H2O [cytosol] → ADP [cytosol] + Calcium [cytosol] + H+ [cytosol] + Phosphate [cytosol]
   Genes: BOVATA_021670-t37_1-p1
   Rhea 18106, 18108; MetaNetX MNXR96434

8. Glycerol-3-phosphate dehydrogenase (demethylmenaquinone-8) (G3PD7), EC 1.1.99.5
   2-Demethylmenaquinone 8 + Glycerol 3-phosphate → 2-Demethylmenaquinol 8 + Dihydroxyacetone phosphate  (cytosol)
   Genes: BOVATA_045650-t37_1-p1
   MetaNetX MNXR99882

9. ATP synthase (four protons for one ATP) (ATPS4r), EC 3.6.3.14
   ADP [cytosol] + 4 H+ [extracellular space] + Phosphate [cytosol] → ATP [cytosol] + H2O [cytosol] + 3 H+ [cytosol]
   Genes: (BOVATA_002390-t37_1-p1 and BOVATA_006620-t37_1-p1 and BOVATA_033090-t37_1-p1) or (BOVATA_006620-t37_1-p1 and BOVATA_033090-t37_1-p1) or (BOVATA_009620-t37_1-p1 and BOVATA_011330-t37_1-p1) or (BOVATA_009620-t37_1-p1 and BOVATA_020350-t37_1-p1) or BOVATA_009620-t37_1-p1
   MetaNetX MNXR96136